Pathway: Biosynthesis of secondary metabolites - Anaerocolumna sedimenticola (part 1 of 2)
KEGG pathway anr01110
Organism: Anaerocolumna sedimenticola (Prokaryotes > Bacteria > Clostridia > Anaerocolumna)
Derived from the reference map by orthology, which does not show that the pathway is active here.
Class: Pathway map

[Valine/isoleucine biosynthesis, pyruvate => valine / 2-oxobutanoate => isoleucine (module M00019, complete in this genome)]
1. Pyruvate <=> (S)-2-Acetolactate. (S)-2-Acetolactate + CO2 <=> 2 Pyruvate (R00226, EC 2.2.1.6). Catalysed by acetolactate synthase I/II/III large subunit: ilvB (Ana3638_14435); acetolactate synthase I/III small subunit: ilvN (Ana3638_14130), ilvN (Ana3638_20060).
2. (S)-2-Acetolactate <=> 3-Hydroxy-3-methyl-2-oxobutanoic acid (R05071, EC 1.1.1.86). Catalysed by ketol-acid reductoisomerase: ilvC (Ana3638_20055).
3. 3-Hydroxy-3-methyl-2-oxobutanoic acid <=> (R)-2,3-Dihydroxy-3-methylbutanoate. (R)-2,3-Dihydroxy-3-methylbutanoate + NADP+ <=> 3-Hydroxy-3-methyl-2-oxobutanoic acid + NADPH + H+ (R04440, EC 1.1.1.86). Catalysed by ketol-acid reductoisomerase: ilvC.
  Alternative to steps 2-3: (S)-2-Acetolactate => (R)-2,3-Dihydroxy-3-methylbutanoate. (R)-2,3-Dihydroxy-3-methylbutanoate + NADP+ <=> (S)-2-Acetolactate + NADPH + H+ (R04439, EC 1.1.1.86). Catalysed by ketol-acid reductoisomerase: ilvC.
4. (R)-2,3-Dihydroxy-3-methylbutanoate <=> 3-Methyl-2-oxobutanoic acid. (R)-2,3-Dihydroxy-3-methylbutanoate <=> 3-Methyl-2-oxobutanoic acid + H2O (R04441, EC 4.2.1.9). Catalysed by dihydroxy-acid dehydratase: Ana3638_05650, ilvD (Ana3638_12025), ilvD (Ana3638_14430).
5. 3-Methyl-2-oxobutanoic acid <=> L-Valine. L-Valine + 2-Oxoglutarate <=> 3-Methyl-2-oxobutanoic acid + L-Glutamate (R01214, EC 2.6.1.42). Catalysed by branched-chain amino acid aminotransferase: Ana3638_21565.
6. New starting compound: 2-Oxobutanoate <=> (S)-2-Aceto-2-hydroxybutanoate. Pyruvate + 2-Oxobutanoate <=> (S)-2-Aceto-2-hydroxybutanoate + CO2 (R08648, EC 2.2.1.6). Catalysed by acetolactate synthase I/II/III large subunit: ilvB; acetolactate synthase I/III small subunit: ilvN.
7. (S)-2-Aceto-2-hydroxybutanoate <=> (R)-3-Hydroxy-3-methyl-2-oxopentanoate (R05069, EC 1.1.1.86). Catalysed by ketol-acid reductoisomerase: ilvC.
8. (R)-3-Hydroxy-3-methyl-2-oxopentanoate <=> (R)-2,3-Dihydroxy-3-methylpentanoate. (R)-2,3-Dihydroxy-3-methylpentanoate + NADP+ <=> (R)-3-Hydroxy-3-methyl-2-oxopentanoate + NADPH + H+ (R05068, EC 1.1.1.86). Catalysed by ketol-acid reductoisomerase: ilvC.
9. (R)-2,3-Dihydroxy-3-methylpentanoate <=> (S)-3-Methyl-2-oxopentanoic acid. (R)-2,3-Dihydroxy-3-methylpentanoate <=> (S)-3-Methyl-2-oxopentanoic acid + H2O (R05070, EC 4.2.1.9). Catalysed by dihydroxy-acid dehydratase: Ana3638_05650, ilvD.
10. (S)-3-Methyl-2-oxopentanoic acid <=> L-Isoleucine. L-Isoleucine + 2-Oxoglutarate <=> (S)-3-Methyl-2-oxopentanoic acid + L-Glutamate (R02199, EC 2.6.1.42). Catalysed by branched-chain amino acid aminotransferase: Ana3638_21565.

[Histidine biosynthesis, PRPP => histidine (module M00026, complete in this genome)]
1. 5-Phospho-alpha-D-ribose 1-diphosphate <=> 1-(5-Phospho-D-ribosyl)-ATP. 1-(5-Phospho-D-ribosyl)-ATP + Diphosphate <=> ATP + 5-Phospho-alpha-D-ribose 1-diphosphate (R01071, EC 2.4.2.17). Catalysed by ATP phosphoribosyltransferase: Ana3638_16130; ATP phosphoribosyltransferase regulatory subunit: hisZ (Ana3638_16125).
2. 1-(5-Phospho-D-ribosyl)-ATP <=> Phosphoribosyl-AMP. 1-(5-Phospho-D-ribosyl)-ATP + H2O <=> Phosphoribosyl-AMP + Diphosphate (R04035, EC 3.6.1.31). Catalysed by phosphoribosyl-AMP cyclohydrolase / phosphoribosyl-ATP pyrophosphohydrolase: Ana3638_16145.
3. Phosphoribosyl-AMP <=> 5-(5-Phospho-D-ribosylaminoformimino)-1-(5-phosphoribosyl)-imidazole-4-carboxamide. Phosphoribosyl-AMP + H2O <=> 5-(5-Phospho-D-ribosylaminoformimino)-1-(5-phosphoribosyl)-imidazole-4-carboxamide (R04037, EC 3.5.4.19). Catalysed by phosphoribosyl-AMP cyclohydrolase / phosphoribosyl-ATP pyrophosphohydrolase: Ana3638_16145.
4. 5-(5-Phospho-D-ribosylaminoformimino)-1-(5-phosphoribosyl)-imidazole-4-carboxamide <=> N-(5'-Phospho-D-1'-ribulosylformimino)-5-amino-1-(5''-phospho-D-ribosyl)-4-imidazolecarboxamide (R04640, EC 5.3.1.16). Catalysed by phosphoribosylformimino-5-aminoimidazole carboxamide ribotide isomerase: hisA (Ana3638_01590).
5. N-(5'-Phospho-D-1'-ribulosylformimino)-5-amino-1-(5''-phospho-D-ribosyl)-4-imidazolecarboxamide <=> D-erythro-1-(Imidazol-4-yl)glycerol 3-phosphate. N-(5'-Phospho-D-1'-ribulosylformimino)-5-amino-1-(5''-phospho-D-ribosyl)-4-imidazolecarboxamide + L-Glutamine <=> D-erythro-1-(Imidazol-4-yl)glycerol 3-phosphate + 1-(5'-Phosphoribosyl)-5-amino-4-imidazolecarboxamide + L-Glutamate (R04558, EC 4.3.2.10). Catalysed by imidazole glycerol-phosphate synthase subunit HisF: hisF (Ana3638_18490); imidazole glycerol-phosphate synthase subunit HisH: hisH (Ana3638_18495).
6. D-erythro-1-(Imidazol-4-yl)glycerol 3-phosphate <=> 3-(Imidazol-4-yl)-2-oxopropyl phosphate. D-erythro-1-(Imidazol-4-yl)glycerol 3-phosphate <=> 3-(Imidazol-4-yl)-2-oxopropyl phosphate + H2O (R03457, EC 4.2.1.19). Catalysed by imidazoleglycerol-phosphate dehydratase: hisB (Ana3638_16140).
7. 3-(Imidazol-4-yl)-2-oxopropyl phosphate <=> L-Histidinol phosphate. L-Histidinol phosphate + 2-Oxoglutarate <=> 3-(Imidazol-4-yl)-2-oxopropyl phosphate + L-Glutamate (R03243, EC 2.6.1.9). Catalysed by histidinol-phosphate aminotransferase: Ana3638_01855.
8. L-Histidinol phosphate <=> L-Histidinol. L-Histidinol phosphate + H2O <=> L-Histidinol + Orthophosphate (R03013, EC 3.1.3.15). Catalysed by histidinol-phosphatase (PHP family): Ana3638_15570.
9. L-Histidinol <=> L-Histidinal. L-Histidinol + NAD+ <=> L-Histidinal + NADH + H+ (R03012, EC 1.1.1.23). Catalysed by histidinol dehydrogenase: hisD (Ana3638_16135).
10. L-Histidinal <=> L-Histidine. L-Histidinal + H2O + NAD+ <=> L-Histidine + NADH + H+ (R01163, EC 1.1.1.23). Catalysed by histidinol dehydrogenase: hisD.

[Lysine biosynthesis, DAP aminotransferase pathway, aspartate => lysine (module M00527, complete in this genome)]
1. L-Aspartate <=> 4-Phospho-L-aspartate. ATP + L-Aspartate <=> ADP + 4-Phospho-L-aspartate (R00480, EC 2.7.2.4). Catalysed by aspartate kinase: Ana3638_03740.
2. 4-Phospho-L-aspartate <=> L-Aspartate 4-semialdehyde. L-Aspartate 4-semialdehyde + Orthophosphate + NADP+ <=> 4-Phospho-L-aspartate + NADPH + H+ (R02291, EC 1.2.1.11). Catalysed by aspartate-semialdehyde dehydrogenase: asd (Ana3638_02870).
3. L-Aspartate 4-semialdehyde <=> (2S,4S)-4-Hydroxy-2,3,4,5-tetrahydrodipicolinate. L-Aspartate 4-semialdehyde + Pyruvate <=> (2S,4S)-4-Hydroxy-2,3,4,5-tetrahydrodipicolinate + H2O (R10147, EC 4.3.3.7). Catalysed by 4-hydroxy-tetrahydrodipicolinate synthase: Ana3638_10215, Ana3638_10505.
4. (2S,4S)-4-Hydroxy-2,3,4,5-tetrahydrodipicolinate <=> 2,3,4,5-Tetrahydrodipicolinate. 2,3,4,5-Tetrahydrodipicolinate + NAD+ + H2O <=> (2S,4S)-4-Hydroxy-2,3,4,5-tetrahydrodipicolinate + NADH + H+ (R04198, EC 1.17.1.8). Catalysed by 4-hydroxy-tetrahydrodipicolinate reductase: Ana3638_10510. Alternatively: 2,3,4,5-Tetrahydrodipicolinate + NADP+ + H2O <=> (2S,4S)-4-Hydroxy-2,3,4,5-tetrahydrodipicolinate + NADPH + H+ (R04199, EC 1.17.1.8). Catalysed by 4-hydroxy-tetrahydrodipicolinate reductase: Ana3638_10510.
5. 2,3,4,5-Tetrahydrodipicolinate <=> LL-2,6-Diaminoheptanedioate. LL-2,6-Diaminoheptanedioate + 2-Oxoglutarate <=> 2,3,4,5-Tetrahydrodipicolinate + L-Glutamate + H2O (R07613, EC 2.6.1.83). Catalysed by LL-diaminopimelate aminotransferase: Ana3638_11225.
6. LL-2,6-Diaminoheptanedioate <=> meso-2,6-Diaminoheptanedioate (R02735, EC 5.1.1.7). Catalysed by diaminopimelate epimerase: Ana3638_11220.
7. meso-2,6-Diaminoheptanedioate <=> L-Lysine. meso-2,6-Diaminoheptanedioate <=> L-Lysine + CO2 (R00451, EC 4.1.1.20). Catalysed by diaminopimelate decarboxylase: Ana3638_07675, Ana3638_24100.

[Riboflavin biosynthesis, plants and bacteria, GTP => riboflavin/FMN/FAD (module M00125, complete in this genome)]
1. GTP <=> 2,5-Diamino-6-(5-phospho-D-ribosylamino)pyrimidin-4(3H)-one. GTP + 4 H2O <=> Formate + 2,5-Diamino-6-(5-phospho-D-ribosylamino)pyrimidin-4(3H)-one + 2 Orthophosphate (R00425, EC 3.5.4.25). Catalysed by 3,4-dihydroxy 2-butanone 4-phosphate synthase / GTP cyclohydrolase II: Ana3638_09420.
2. 2,5-Diamino-6-(5-phospho-D-ribosylamino)pyrimidin-4(3H)-one <=> 5-Amino-6-(5'-phosphoribosylamino)uracil. 2,5-Diamino-6-(5-phospho-D-ribosylamino)pyrimidin-4(3H)-one + H2O <=> 5-Amino-6-(5'-phosphoribosylamino)uracil + Ammonia (R03459, EC 3.5.4.26). Catalysed by diaminohydroxyphosphoribosylaminopyrimidine deaminase / 5-amino-6-(5-phosphoribosylamino)uracil reductase: ribD (Ana3638_09410).
3. 5-Amino-6-(5'-phosphoribosylamino)uracil <=> 5-Amino-6-(5'-phospho-D-ribitylamino)uracil. 5-Amino-6-(5'-phospho-D-ribitylamino)uracil + NADP+ <=> 5-Amino-6-(5'-phosphoribosylamino)uracil + NADPH + H+ (R03458, EC 1.1.1.193). Catalysed by diaminohydroxyphosphoribosylaminopyrimidine deaminase / 5-amino-6-(5-phosphoribosylamino)uracil reductase: ribD.
4. 5-Amino-6-(5'-phospho-D-ribitylamino)uracil <=> 5-Amino-6-(1-D-ribitylamino)uracil. Reaction R07280. No gene is listed for this step.
5. New starting compound: D-Ribulose 5-phosphate <=> L-3,4-Dihydroxybutan-2-one 4-phosphate. D-Ribulose 5-phosphate <=> L-3,4-Dihydroxybutan-2-one 4-phosphate + Formate (R07281, EC 4.1.99.12). Catalysed by 3,4-dihydroxy 2-butanone 4-phosphate synthase / GTP cyclohydrolase II: Ana3638_09420.
6. 5-Amino-6-(1-D-ribitylamino)uracil + L-3,4-Dihydroxybutan-2-one 4-phosphate <=> 6,7-Dimethyl-8-(D-ribityl)lumazine. 5-Amino-6-(1-D-ribitylamino)uracil + L-3,4-Dihydroxybutan-2-one 4-phosphate <=> 6,7-Dimethyl-8-(D-ribityl)lumazine + 2 H2O + Orthophosphate (R04457, EC 2.5.1.78). Catalysed by 6,7-dimethyl-8-ribityllumazine synthase: Ana3638_09425.
7. 6,7-Dimethyl-8-(D-ribityl)lumazine <=> Riboflavin. 2 6,7-Dimethyl-8-(D-ribityl)lumazine <=> Riboflavin + 5-Amino-6-(1-D-ribitylamino)uracil (R00066, EC 2.5.1.9). Catalysed by riboflavin synthase: Ana3638_09415.
8. Riboflavin <=> FMN. ATP + Riboflavin <=> ADP + FMN (R00549, EC 2.7.1.26). Catalysed by riboflavin kinase / FMN adenylyltransferase: Ana3638_16190.
9. FMN <=> FAD. ATP + FMN <=> Diphosphate + FAD (R00161, EC 2.7.7.2). Catalysed by riboflavin kinase / FMN adenylyltransferase: Ana3638_16190.

[Tryptophan biosynthesis, chorismate => tryptophan (module M00023, complete in this genome)]
1. Chorismate <=> Anthranilate. Chorismate + Ammonia <=> Anthranilate + Pyruvate + H2O (R00985, EC 4.1.3.27). Catalysed by anthranilate synthase component I: trpE (Ana3638_14695); anthranilate synthase component II: Ana3638_14700. Alternatively: Chorismate + L-Glutamine <=> Anthranilate + Pyruvate + L-Glutamate (R00986, EC 4.1.3.27). Catalysed by anthranilate synthase component I: trpE; anthranilate synthase component II: Ana3638_14700.
2. Anthranilate <=> N-(5-Phospho-D-ribosyl)anthranilate. N-(5-Phospho-D-ribosyl)anthranilate + Diphosphate <=> Anthranilate + 5-Phospho-alpha-D-ribose 1-diphosphate (R01073, EC 2.4.2.18). Catalysed by anthranilate phosphoribosyltransferase: trpD (Ana3638_14705).
3. N-(5-Phospho-D-ribosyl)anthranilate <=> 1-(2-Carboxyphenylamino)-1-deoxy-D-ribulose 5-phosphate (R03509, EC 5.3.1.24). Catalysed by phosphoribosylanthranilate isomerase: Ana3638_14715.
4. 1-(2-Carboxyphenylamino)-1-deoxy-D-ribulose 5-phosphate <=> Indoleglycerol phosphate. 1-(2-Carboxyphenylamino)-1-deoxy-D-ribulose 5-phosphate <=> Indoleglycerol phosphate + CO2 + H2O (R03508, EC 4.1.1.48). Catalysed by indole-3-glycerol phosphate synthase: trpC (Ana3638_14710).
5. Indoleglycerol phosphate <=> L-Tryptophan. L-Serine + Indoleglycerol phosphate <=> L-Tryptophan + D-Glyceraldehyde 3-phosphate + H2O (R02722, EC 4.2.1.20). Catalysed by tryptophan synthase alpha chain: Ana3638_14725; tryptophan synthase beta chain: trpB (Ana3638_14720); tryptophan synthase beta chain: Ana3638_07095.

[Leucine biosynthesis, 2-oxoisovalerate => 2-oxoisocaproate (module M00432, complete in this genome)]
1. 3-Methyl-2-oxobutanoic acid + Acetyl-CoA <=> alpha-Isopropylmalate. alpha-Isopropylmalate + CoA <=> Acetyl-CoA + 3-Methyl-2-oxobutanoic acid + H2O (R01213, EC 2.3.3.13). Catalysed by 2-isopropylmalate synthase: leuA (Ana3638_01955).
2. alpha-Isopropylmalate <=> (2R,3S)-3-Isopropylmalate. alpha-Isopropylmalate <=> 2-Isopropylmaleate + H2O (R03968, EC 4.2.1.33). Catalysed by 3-isopropylmalate/(R)-2-methylmalate dehydratase large subunit: leuC (Ana3638_20030); 3-isopropylmalate/(R)-2-methylmalate dehydratase small subunit: leuD (Ana3638_20025). Then: (2R,3S)-3-Isopropylmalate <=> 2-Isopropylmaleate + H2O (R04001, EC 4.2.1.33). Catalysed by 3-isopropylmalate/(R)-2-methylmalate dehydratase large subunit: leuC; 3-isopropylmalate/(R)-2-methylmalate dehydratase small subunit: leuD.
3. (2R,3S)-3-Isopropylmalate => 4-Methyl-2-oxopentanoate. (2R,3S)-3-Isopropylmalate + NAD+ <=> (2S)-2-Isopropyl-3-oxosuccinate + NADH + H+ (R04426, EC 1.1.1.85). Catalysed by 3-isopropylmalate dehydrogenase: leuB (Ana3638_20035). Then: 4-Methyl-2-oxopentanoate + CO2 <=> (2S)-2-Isopropyl-3-oxosuccinate (R01652). Non-enzymatic.

[dTDP-L-Rha biosynthesis, Glc-1P => dTDP-L-Rha (module M00793, complete in this genome)]
1. D-Glucose 1-phosphate <=> dTDP-glucose. dTTP + D-Glucose 1-phosphate <=> Diphosphate + dTDP-glucose (R02328, EC 2.7.7.24). Catalysed by glucose-1-phosphate thymidylyltransferase: rfbA (Ana3638_09490).
2. dTDP-glucose <=> dTDP-4-oxo-6-deoxy-D-glucose. dTDP-glucose <=> dTDP-4-oxo-6-deoxy-D-glucose + H2O (R06513, EC 4.2.1.46). Catalysed by dTDP-glucose 4,6-dehydratase: rfbB (Ana3638_09505), rfbB (Ana3638_16725).
3. dTDP-4-oxo-6-deoxy-D-glucose <=> dTDP-4-dehydro-beta-L-rhamnose (R06514, EC 5.1.3.13). Catalysed by dTDP-4-dehydrorhamnose 3,5-epimerase: rfbC (Ana3638_09495), rfbC (Ana3638_20755).
4. dTDP-4-dehydro-beta-L-rhamnose <=> dTDP-L-rhamnose. dTDP-L-rhamnose + NADP+ <=> dTDP-4-dehydro-beta-L-rhamnose + NADPH + H+ (R02777, EC 1.1.1.133). Catalysed by dTDP-4-dehydrorhamnose reductase: rfbD (Ana3638_09500).

[Cysteine biosynthesis, serine => cysteine (module M00021, complete in this genome)]
1. L-Serine <=> O-Acetyl-L-serine. L-Serine + Acetyl-CoA <=> O-Acetyl-L-serine + CoA (R00586, EC 2.3.1.30). Catalysed by serine O-acetyltransferase: cysE (Ana3638_09650).
2. O-Acetyl-L-serine + Hydrogen sulfide <=> L-Cysteine. O-Acetyl-L-serine + Hydrogen sulfide <=> L-Cysteine + Acetate (R00897, EC 2.5.1.47). Catalysed by cysteine synthase: cysK (Ana3638_04095).

[C5 isoprenoid biosynthesis, non-mevalonate pathway (module M00096, partly present)]
1. D-Glyceraldehyde 3-phosphate + Pyruvate <=> 1-Deoxy-D-xylulose 5-phosphate. Pyruvate + D-Glyceraldehyde 3-phosphate <=> 1-Deoxy-D-xylulose 5-phosphate + CO2 (R05636, EC 2.2.1.7). Catalysed by 1-deoxy-D-xylulose-5-phosphate synthase: dxs (Ana3638_19930).
2. 1-Deoxy-D-xylulose 5-phosphate <=> 2-C-Methyl-D-erythritol 4-phosphate. 2-C-Methyl-D-erythritol 4-phosphate + NADP+ <=> 1-Deoxy-D-xylulose 5-phosphate + NADPH + H+ (R05688, EC 1.1.1.267). Catalysed by 1-deoxy-D-xylulose-5-phosphate reductoisomerase: Ana3638_18155.
3. 2-C-Methyl-D-erythritol 4-phosphate <=> 4-(Cytidine 5'-diphospho)-2-C-methyl-D-erythritol. 2-C-Methyl-D-erythritol 4-phosphate + CTP <=> 4-(Cytidine 5'-diphospho)-2-C-methyl-D-erythritol + Diphosphate (R05633, EC 2.7.7.60). Catalysed by 2-C-methyl-D-erythritol 4-phosphate cytidylyltransferase: ispD (Ana3638_03255).
4. 4-(Cytidine 5'-diphospho)-2-C-methyl-D-erythritol <=> 2-Phospho-4-(cytidine 5'-diphospho)-2-C-methyl-D-erythritol. 4-(Cytidine 5'-diphospho)-2-C-methyl-D-erythritol + ATP <=> 2-Phospho-4-(cytidine 5'-diphospho)-2-C-methyl-D-erythritol + ADP (R05634, EC 2.7.1.148). Catalysed by 4-diphosphocytidyl-2-C-methyl-D-erythritol kinase: Ana3638_06090.
5. 2-Phospho-4-(cytidine 5'-diphospho)-2-C-methyl-D-erythritol <=> 2-C-Methyl-D-erythritol 2,4-cyclodiphosphate. 2-Phospho-4-(cytidine 5'-diphospho)-2-C-methyl-D-erythritol <=> 2-C-Methyl-D-erythritol 2,4-cyclodiphosphate + CMP (R05637, EC 4.6.1.12). Catalysed by 2-C-methyl-D-erythritol 2,4-cyclodiphosphate synthase: Ana3638_09640.
6. 2-C-Methyl-D-erythritol 2,4-cyclodiphosphate <=> 1-Hydroxy-2-methyl-2-butenyl 4-diphosphate. 2-C-Methyl-D-erythritol 2,4-cyclodiphosphate + 2 Reduced ferredoxin <=> 1-Hydroxy-2-methyl-2-butenyl 4-diphosphate + H2O + 2 Oxidized ferredoxin (R08689, EC 1.17.7.1). Catalysed by (E)-4-hydroxy-3-methylbut-2-enyl-diphosphate synthase: ispG (Ana3638_18145). Alternatively: 1-Hydroxy-2-methyl-2-butenyl 4-diphosphate + H2O + Oxidized flavodoxin <=> 2-C-Methyl-D-erythritol 2,4-cyclodiphosphate + Reduced flavodoxin (R10859, EC 1.17.7.3). Catalysed by (E)-4-hydroxy-3-methylbut-2-enyl-diphosphate synthase: ispG.
7. 1-Hydroxy-2-methyl-2-butenyl 4-diphosphate <=> Isopentenyl diphosphate. 1-Hydroxy-2-methyl-2-butenyl 4-diphosphate + 2 Reduced ferredoxin + 2 H+ <=> Isopentenyl diphosphate + 2 Oxidized ferredoxin + H2O (R05884, EC 1.17.7.4). Catalysed by 4-hydroxy-3-methylbut-2-en-1-yl diphosphate reductase: ispH (Ana3638_16560).
8. Isopentenyl diphosphate <=> Dimethylallyl diphosphate. Reaction R01123. No gene is listed for this step.

[Heme biosynthesis, plants and bacteria, glutamate => heme (module M00121, partly present)]
1. L-Glutamate <=> L-Glutamyl-tRNA(Glu). tRNA(Glu) + L-Glutamate + ATP <=> L-Glutamyl-tRNA(Glu) + Diphosphate + AMP (R05578, EC 6.1.1.17). Catalysed by glutamyl-tRNA synthetase: Ana3638_08535.
2. L-Glutamyl-tRNA(Glu) <=> (S)-4-Amino-5-oxopentanoate. L-Glutamyl-tRNA(Glu) + NADPH + H+ <=> (S)-4-Amino-5-oxopentanoate + tRNA(Glu) + NADP+ (R04109, EC 1.2.1.70). Catalysed by glutamyl-tRNA reductase: hemA (Ana3638_17990).
3. (S)-4-Amino-5-oxopentanoate <=> 5-Aminolevulinate. 5-Aminolevulinate <=> (S)-4-Amino-5-oxopentanoate (R02272, EC 5.4.3.8). Catalysed by glutamate-1-semialdehyde 2,1-aminomutase: hemL (Ana3638_17965), Ana3638_22860.
4. 5-Aminolevulinate <=> Porphobilinogen. 2 5-Aminolevulinate <=> Porphobilinogen + 2 H2O (R00036, EC 4.2.1.24). Catalysed by porphobilinogen synthase: hemB (Ana3638_17970).
5. Porphobilinogen <=> Hydroxymethylbilane. 4 Porphobilinogen + H2O <=> Hydroxymethylbilane + 4 Ammonia (R00084, EC 2.5.1.61). Catalysed by hydroxymethylbilane synthase: hemC (Ana3638_17980).
6. Hydroxymethylbilane <=> Uroporphyrinogen III. Hydroxymethylbilane <=> Uroporphyrinogen III + H2O (R03165, EC 4.2.1.75). Catalysed by uroporphyrinogen III methyltransferase / synthase: cobA (Ana3638_17975).
7. Uroporphyrinogen III <=> Coproporphyrinogen III. Uroporphyrinogen III <=> Coproporphyrinogen III + 4 CO2 (R03197, EC 4.1.1.37). Catalysed by uroporphyrinogen decarboxylase: Ana3638_12795.
8. Coproporphyrinogen III <=> Protoporphyrinogen IX. Reaction R03220 or R06895. No gene is listed for this step.
9. Protoporphyrinogen IX => Protoporphyrin. Reaction R03222 or R09489 or R12605. No gene is listed for this step.
10. Protoporphyrin <=> Heme. Reaction R00310. No gene is listed for this step.

[Siroheme biosynthesis, glutamyl-tRNA => siroheme (module M00846, partly present)]
1. L-Glutamyl-tRNA(Glu) <=> (S)-4-Amino-5-oxopentanoate. Reaction R04109 (hemA), as in step 2 of module M00121.
2. (S)-4-Amino-5-oxopentanoate <=> 5-Aminolevulinate. Reaction R02272 (hemL, Ana3638_22860), as in step 3 of module M00121.
3. 5-Aminolevulinate <=> Porphobilinogen. Reaction R00036 (hemB), as in step 4 of module M00121.
4. Porphobilinogen <=> Hydroxymethylbilane. Reaction R00084 (hemC), as in step 5 of module M00121.
5. Hydroxymethylbilane <=> Uroporphyrinogen III. Reaction R03165 (cobA), as in step 6 of module M00121.
6. Uroporphyrinogen III <=> Precorrin 2. 2 S-Adenosyl-L-methionine + Uroporphyrinogen III <=> 2 S-Adenosyl-L-homocysteine + Precorrin 2 (R03194, EC 2.1.1.107). Catalysed by uroporphyrinogen III methyltransferase / synthase: cobA.
7. Precorrin 2 <=> Sirohydrochlorin. Precorrin 2 + NAD+ <=> Sirohydrochlorin + NADH + H+ (R03947, EC 1.3.1.76). Catalysed by precorrin-2 dehydrogenase: Ana3638_17985.
8. Sirohydrochlorin <=> Siroheme. Reaction R02864. No gene is listed for this step.

[Shikimate pathway, phosphoenolpyruvate + erythrose-4P => chorismate (module M00022, partly present)]
1. Phosphoenolpyruvate + D-Erythrose 4-phosphate <=> 2-Dehydro-3-deoxy-D-arabino-heptonate 7-phosphate. Phosphoenolpyruvate + D-Erythrose 4-phosphate + H2O <=> 2-Dehydro-3-deoxy-D-arabino-heptonate 7-phosphate + Orthophosphate (R01826, EC 2.5.1.54). Catalysed by 3-deoxy-7-phosphoheptulonate synthase: Ana3638_17875; 3-deoxy-7-phosphoheptulonate synthase: aroF (Ana3638_14375).
2. 2-Dehydro-3-deoxy-D-arabino-heptonate 7-phosphate <=> 3-Dehydroquinate. 2-Dehydro-3-deoxy-D-arabino-heptonate 7-phosphate <=> 3-Dehydroquinate + Orthophosphate (R03083, EC 4.2.3.4). Catalysed by 3-dehydroquinate synthase: aroB (Ana3638_16915).
3. 3-Dehydroquinate <=> 3-Dehydroshikimate. 3-Dehydroquinate <=> 3-Dehydroshikimate + H2O (R03084, EC 4.2.1.10). Catalysed by 3-dehydroquinate dehydratase II: aroQ (Ana3638_14415).
4. 3-Dehydroshikimate <=> Shikimate. Reaction R02413. No gene is listed for this step.
5. Shikimate <=> Shikimate 3-phosphate. ATP + Shikimate <=> ADP + Shikimate 3-phosphate (R02412, EC 2.7.1.71). Catalysed by shikimate kinase: Ana3638_05965, Ana3638_14410.
6. Shikimate 3-phosphate <=> 5-O-(1-Carboxyvinyl)-3-phosphoshikimate. Reaction R03460. No gene is listed for this step.
7. 5-O-(1-Carboxyvinyl)-3-phosphoshikimate <=> Chorismate. 5-O-(1-Carboxyvinyl)-3-phosphoshikimate <=> Chorismate + Orthophosphate (R01714, EC 4.2.3.5). Catalysed by chorismate synthase: aroC (Ana3638_18960).

[Threonine biosynthesis, aspartate => homoserine => threonine (module M00018, partly present)]
1. L-Aspartate <=> 4-Phospho-L-aspartate. Reaction R00480 (Ana3638_03740), as in step 1 of module M00527.
2. 4-Phospho-L-aspartate <=> L-Aspartate 4-semialdehyde. Reaction R02291 (asd), as in step 2 of module M00527.
3. L-Aspartate 4-semialdehyde <=> L-Homoserine. L-Homoserine + NAD+ <=> L-Aspartate 4-semialdehyde + NADH + H+ (R01773, EC 1.1.1.3). Catalysed by homoserine dehydrogenase: Ana3638_03750. Alternatively: L-Homoserine + NADP+ <=> L-Aspartate 4-semialdehyde + NADPH + H+ (R01775, EC 1.1.1.3). Catalysed by homoserine dehydrogenase: Ana3638_03750.
4. L-Homoserine <=> O-Phospho-L-homoserine. Reaction R01771. No gene is listed for this step.
5. O-Phospho-L-homoserine <=> L-Threonine. O-Phospho-L-homoserine + H2O <=> L-Threonine + Orthophosphate (R01466, EC 4.2.3.1). Catalysed by threonine synthase: Ana3638_09915.

[Ornithine-ammonia cycle (module M00978, partly present)]
1. Ammonia <=> L-Glutamine. ATP + L-Glutamate + Ammonia <=> ADP + Orthophosphate + L-Glutamine (R00253, EC 6.3.1.2). Catalysed by glutamine synthetase: glnA (Ana3638_11210), Ana3638_14490.
2. L-Glutamine <=> Carbamoyl phosphate. 2 ATP + L-Glutamine + HCO3- + H2O <=> 2 ADP + Orthophosphate + L-Glutamate + Carbamoyl phosphate (R00575, EC 6.3.5.5). Catalysed by carbamoyl-phosphate synthase large subunit: carB (Ana3638_21460); carbamoyl-phosphate synthase small subunit: Ana3638_21465.
3. Carbamoyl phosphate <=> L-Citrulline. Carbamoyl phosphate + L-Ornithine <=> Orthophosphate + L-Citrulline (R01398, EC 2.1.3.3). Catalysed by ornithine carbamoyltransferase: Ana3638_15415.
4. L-Citrulline <=> N-(L-Arginino)succinate. ATP + L-Citrulline + L-Aspartate <=> AMP + Diphosphate + N-(L-Arginino)succinate (R01954, EC 6.3.4.5). Catalysed by argininosuccinate synthase: Ana3638_19535.
5. N-(L-Arginino)succinate <=> L-Arginine. N-(L-Arginino)succinate <=> Fumarate + L-Arginine (R01086, EC 4.3.2.1). Catalysed by argininosuccinate lyase: argH (Ana3638_19105).
6. L-Arginine <=> CO2 + Ammonia. Reaction R13308. No gene is listed for this step.

[Trehalose biosynthesis, D-glucose-1P => trehalose (module M00565, partly present)]
1. D-Glucose 1-phosphate <=> ADP-glucose. ATP + D-Glucose 1-phosphate <=> Diphosphate + ADP-glucose (R00948, EC 2.7.7.27). Catalysed by glucose-1-phosphate adenylyltransferase: Ana3638_06565, glgD (Ana3638_06570), glgD (Ana3638_08145), Ana3638_08150.
2. ADP-glucose <=> Amylose. ADP-glucose + Amylose <=> ADP + Amylose (R02421, EC 2.4.1.21). Catalysed by starch synthase: glgA (Ana3638_08140), glgA (Ana3638_19790).
3. Amylose <=> Starch (R02110, EC 2.4.1.18). Catalysed by 1,4-alpha-glucan branching enzyme: glgB (Ana3638_14480).
4. Starch <=> Maltodextrin. Starch + n H2O <=> (n+1) Maltodextrin (R11261, EC 3.2.1.68). Catalysed by isoamylase: Ana3638_20435.
5. Maltodextrin <=> 1-alpha-D-[(1->4)-alpha-D-Glucosyl](n-1)-alpha-D-glucopyranoside. Reaction R01824. No gene is listed for this step.
6. 1-alpha-D-[(1->4)-alpha-D-Glucosyl](n-1)-alpha-D-glucopyranoside <=> alpha,alpha-Trehalose. Reaction R11256. No gene is listed for this step.

[Phenylalanine biosynthesis, chorismate => phenylpyruvate => phenylalanine (module M00024, partly present)]
1. Chorismate <=> Prephenate (R01715, EC 5.4.99.5). Catalysed by chorismate mutase: Ana3638_03755; chorismate mutase / prephenate dehydratase: pheA (Ana3638_20085).
2. Prephenate <=> Phenylpyruvate. Prephenate <=> Phenylpyruvate + H2O + CO2 (R01373, EC 4.2.1.51). Catalysed by chorismate mutase / prephenate dehydratase: pheA.
3. Phenylpyruvate <=> L-Phenylalanine. L-Phenylalanine + 2-Oxoglutarate <=> Phenylpyruvate + L-Glutamate (R00694, EC 2.6.1.1, 2.6.1.9). Catalysed by aspartate aminotransferase: Ana3638_17900; histidinol-phosphate aminotransferase: Ana3638_01855; aspartate aminotransferase: Ana3638_01860.

[C10-C20 isoprenoid biosynthesis, bacteria (module M00364, partly present)]
1. Dimethylallyl diphosphate + Isopentenyl diphosphate <=> Geranyl diphosphate. Dimethylallyl diphosphate + Isopentenyl diphosphate <=> Diphosphate + Geranyl diphosphate (R01658, EC 2.5.1.1). Catalysed by geranylgeranyl diphosphate synthase, type II: Ana3638_19935.
2. Geranyl diphosphate + Isopentenyl diphosphate <=> trans,trans-Farnesyl diphosphate. Geranyl diphosphate + Isopentenyl diphosphate <=> Diphosphate + trans,trans-Farnesyl diphosphate (R02003, EC 2.5.1.10). Catalysed by geranylgeranyl diphosphate synthase, type II: Ana3638_19935.
3. trans,trans-Farnesyl diphosphate + Isopentenyl diphosphate <=> Geranylgeranyl diphosphate. trans,trans-Farnesyl diphosphate + Isopentenyl diphosphate <=> Diphosphate + Geranylgeranyl diphosphate (R02061, EC 2.5.1.29). Catalysed by geranylgeranyl diphosphate synthase, type II: Ana3638_19935.

[Heme biosynthesis, archaea, siroheme => heme (module M00847, partly present)]
1. Siroheme <=> 12,18-Didecarboxysiroheme. Siroheme <=> 12,18-Didecarboxysiroheme + 2 CO2 (R12000, EC 4.1.1.111). Catalysed by siroheme decarboxylase: Ana3638_21900, Ana3638_21905.
2. 12,18-Didecarboxysiroheme <=> Fe-coproporphyrin III (R12001). Catalysed by Fe-coproporphyrin III synthase: nirJ1 (Ana3638_21915).
3. Fe-coproporphyrin III <=> Heme. Reaction R12002 or R11522. No gene is listed for this step.

[Further reactions]
  Acetyl-CoA <=> Acetoacetyl-CoA. 2 Acetyl-CoA <=> CoA + Acetoacetyl-CoA (R00238, EC 2.3.1.9). Catalysed by acetyl-CoA C-acetyltransferase: Ana3638_01650, Ana3638_07875.
  trans-Anhydromevalonate 5-phosphate <=> Isopentenyl phosphate. trans-Anhydromevalonate 5-phosphate <=> Isopentenyl phosphate + CO2 (R12895, EC 4.1.1.126). Catalysed by flavin prenyltransferase: Ana3638_10340.
  2-Phosphoglycolate <=> Glycolate. 2-Phosphoglycolate + H2O <=> Glycolate + Orthophosphate (R01334, EC 3.1.3.18). Catalysed by phosphoglycolate phosphatase: Ana3638_04700, Ana3638_09430, Ana3638_16410, Ana3638_19000, Ana3638_22820.
  Glyoxylate + L-Glutamate <=> 2-Oxoglutarate + Glycine. Glycine + 2-Oxoglutarate <=> Glyoxylate + L-Glutamate (R00372, EC 2.6.1.-). Catalysed by 2-aminoadipate transaminase: Ana3638_18205.
  Glycine <=> L-Serine. 5,10-Methylenetetrahydrofolate + Glycine + H2O <=> Tetrahydrofolate + L-Serine (R00945, EC 2.1.2.1). Catalysed by glycine hydroxymethyltransferase: Ana3638_11285.
  Hydroxypyruvate <=> D-Glycerate. D-Glycerate + NAD+ <=> Hydroxypyruvate + NADH + H+ (R01388, EC 1.1.1.29). Catalysed by glycerate dehydrogenase: Ana3638_01505, Ana3638_10130, Ana3638_13740.
  Glycine <=> Ammonia. Glycine + Tetrahydrofolate + NAD+ <=> 5,10-Methylenetetrahydrofolate + Ammonia + CO2 + NADH + H+ (R01221, EC 1.4.1.27). Catalysed by glycine cleavage system P protein (glycine dehydrogenase) subunit 1: Ana3638_14170; glycine cleavage system P protein (glycine dehydrogenase) subunit 2: Ana3638_14175; dihydrolipoyl dehydrogenase: lpdA (Ana3638_14185); glycine cleavage system T protein (aminomethyltransferase): gcvT (Ana3638_14160); glycine cleavage system H protein: gcvH (Ana3638_14165).
  4-Hydroxybenzoate + all-trans-Polyprenyl diphosphate <=> 4-Hydroxy-3-polyprenylbenzoate. all-trans-Polyprenyl diphosphate + 4-Hydroxybenzoate <=> 4-Hydroxy-3-polyprenylbenzoate + Diphosphate (R05000, EC 2.5.1.39). Catalysed by 4-hydroxybenzoate polyprenyltransferase: Ana3638_10335.
  4-Hydroxy-3-polyprenylbenzoate <=> 2-Polyprenylphenol. 2-Polyprenylphenol + CO2 <=> 4-Hydroxy-3-polyprenylbenzoate (R04985, EC 4.1.1.98). Catalysed by 4-hydroxy-3-polyprenylbenzoate decarboxylase: Ana3638_10330; flavin prenyltransferase: Ana3638_10340.
  D-Fructose 6-phosphate <=> D-Mannose 6-phosphate. D-Mannose 6-phosphate <=> D-Fructose 6-phosphate (R00772, EC 5.3.1.8). Catalysed by mannose-6-phosphate isomerase: manA (Ana3638_14470).
  Anthraniloyl-CoA <=> 2-Methylquinolin-4-ol. Anthraniloyl-CoA + 2 Malonyl-CoA <=> 2-Methylquinolin-4-ol + 3 CO2 + 3 CoA (R12049, EC 2.3.1.-). Catalysed by acyl carrier protein: acpP (Ana3638_00850), acpP (Ana3638_16580).
  Indoleglycerol phosphate <=> Indole. Indoleglycerol phosphate <=> Indole + D-Glyceraldehyde 3-phosphate (R02340, EC 4.2.1.20). Catalysed by tryptophan synthase alpha chain: Ana3638_14725; tryptophan synthase beta chain: trpB; tryptophan synthase beta chain: Ana3638_07095.
  L-Methionine <=> S-Adenosyl-L-methionine. Orthophosphate + Diphosphate + S-Adenosyl-L-methionine <=> ATP + L-Methionine + H2O (R00177, EC 2.5.1.6). Catalysed by S-adenosylmethionine synthetase: Ana3638_03665, Ana3638_05980.
  Acetyl-CoA + Oxaloacetate <=> Citrate. Citrate + CoA <=> Acetyl-CoA + H2O + Oxaloacetate (R00351, EC 2.3.3.3, 2.3.3.5). Catalysed by 2-methylcitrate synthase: Ana3638_00735; citrate (Re)-synthase: Ana3638_18590.
  Citrate <=> cis-Aconitate. Citrate <=> cis-Aconitate + H2O (R01325, EC 4.2.1.3). Catalysed by aconitate hydratase A / 2-methylisocitrate dehydratase: acnA (Ana3638_09450).
  cis-Aconitate <=> Isocitrate. Isocitrate <=> cis-Aconitate + H2O (R01900, EC 4.2.1.3). Catalysed by aconitate hydratase A / 2-methylisocitrate dehydratase: acnA.
  2-Dehydropantoate <=> (R)-Pantoate. (R)-Pantoate + NADP+ <=> 2-Dehydropantoate + NADPH + H+ (R02472, EC 1.1.1.169). Catalysed by 2-dehydropantoate 2-reductase: Ana3638_22505.
